Aminoacyl-tRNA biosynthesis in Alteromonas macleodii ATCC 27126
Subsystem of Path2Models BMID000000142346, a genome-scale metabolic model of Alteromonas macleodii ATCC 27126. It holds 22 reactions and 24 genes.
The model assigns no subsystems; reactions are grouped by the KEGG pathway of their KEGG reaction, so a group may be only a fragment of its pathway. Arrows are two-way because the pipeline did not curate directions.

1. 10-Formyltetrahydrofolate:L-methionyl-tRNA N-formyltransferase (MNXR55425_i), EC 2.1.2.9
   (6S)-5,6,7,8-tetrahydrofolate + N-formylmethionyl-tRNA(fMet) <=> 10-formyltetrahydrofolate(2-) + Met-tRNA(Met)  (intracellular)
   Genes: MASE_00105

2. L-Methionine:tRNAMet ligase (AMP-forming) (MNXR48613_i), EC 6.1.1.10
   H(+) + diphosphate(3-) + AMP + Met-tRNA(Met) <=> ATP + L-methionine zwitterion + tRNA(Met)  (intracellular)
   Genes: MASE_11500

3. L-glutamate:tRNA(Glu) ligase (AMP-forming) (MNXR48752_i), EC 6.1.1.17, 6.1.1.24
   ATP + L-glutamate + tRNA(Glu) <=> diphosphate(3-) + AMP + L-glutamyl-tRNA(Glu)  (intracellular)
   Genes: MASE_06370

4. L-Isoleucine:tRNA(Ile) ligase (AMP-forming) (MNXR48610_i), EC 6.1.1.5
   H(+) + diphosphate(3-) + AMP + L-isoleucyl-tRNA(Ile) <=> L-isoleucine zwitterion + ATP + tRNA(Ile)  (intracellular)
   Genes: MASE_12635

5. L-Asparagine:tRNA(Asn) ligase (AMP-forming) (MNXR48605_i), EC 6.1.1.22
   H(+) + diphosphate(3-) + AMP + Asn-tRNA(Asn) <=> L-asparagine zwitterion + ATP + tRNA(Asn)  (intracellular)
   Genes: MASE_06235

6. L-Histidine:tRNA(His) ligase (AMP-forming) (MNXR48609_i), EC 6.1.1.21
   H(+) + diphosphate(3-) + AMP + L-histidyl-tRNA(His) <=> L-histidine zwitterion + ATP + tRNA(His)  (intracellular)
   Genes: MASE_12820

7. L-Phenylalanine:tRNA(Ala) ligase (AMP-forming) (MNXR48614_i), EC 6.1.1.20
   H(+) + diphosphate(3-) + AMP + L-phenylalanyl-tRNA(Phe) <=> ATP + tRNA(Phe) + L-phenylalanine  (intracellular)
   Genes: MASE_07470 or MASE_07475

8. L-Arginine:tRNA(Arg) ligase (AMP-forming) (MNXR48603_i), EC 6.1.1.19
   2 H(+) + diphosphate(3-) + AMP + Arg-tRNA(Arg) <=> ATP + L-argininium(1+) + tRNA(Arg)  (intracellular)
   Genes: MASE_05360

9. L-Glutamine:tRNA(Gln) ligase (AMP-forming) (MNXR35885_i), EC 6.1.1.18
   H(+) + diphosphate(3-) + AMP + Gln-tRNA(Gln) <=> ATP + L-glutamine zwitterion + tRNA(Gln)  (intracellular)
   Genes: MASE_09185

10. L-Cysteine:tRNA(Cys) ligase (AMP-forming) (MNXR55176_i), EC 6.1.1.16
   H(+) + ATP + L-cysteine zwitterion + tRNA(Cys) <=> diphosphate(3-) + AMP + L-cysteinyl-tRNA(Cys)  (intracellular)
   Genes: MASE_11550

11. glycine:tRNA(Gly) ligase (AMP-forming) (MNXR48608_i), EC 6.1.1.14
   H(+) + diphosphate(3-) + AMP + glycyl-tRNA(Gly) <=> glycine + ATP + tRNA(Gly)  (intracellular)
   Genes: MASE_00040 or MASE_00045

12. L-Aspartate:tRNA(Asp) ligase (AMP-forming) (MNXR55086_i), EC 6.1.1.12, 6.1.1.23
   ATP + L-aspartate(1-) + tRNA(Asp) <=> diphosphate(3-) + AMP + L-aspartyl-tRNA(Asn)  (intracellular)
   Genes: MASE_06050

13. L-Serine:tRNA(Ser) ligase (AMP-forming) (MNXR48615_i), EC 6.1.1.11
   H(+) + diphosphate(3-) + AMP + L-seryl-tRNA(Ser) <=> ATP + L-serine + tRNA(Ser)  (intracellular)
   Genes: MASE_10035

14. L-serine:tRNASec ligase (AMP-forming) (MNXR60695_i), EC 6.1.1.11
   H(+) + ATP + L-serine + tRNA(Sec) <=> diphosphate(3-) + AMP + L-seryl-tRNA(Sec)  (intracellular)
   Genes: MASE_10035

15. L-Valine:tRNAVal ligase (AMP-forming) (MNXR50045_i), EC 6.1.1.9
   H(+) + diphosphate(3-) + AMP + L-valyl-tRNA(Val) <=> L-valine zwitterion + ATP + tRNA(Val)  (intracellular)
   Genes: MASE_15115

16. L-Alanine:tRNA(Ala) ligase (AMP-forming) (MNXR39686_i), EC 6.1.1.7
   H(+) + diphosphate(3-) + AMP + Ala-tRNA(Ala) <=> ATP + L-alanine zwitterion + tRNA(Ala)  (intracellular)
   Genes: MASE_05060

17. L-Lysine:tRNALys ligase (AMP-forming) (MNXR55679_i), EC 6.1.1.6
   H(+) + ATP + L-lysinium(1+) + MNXM95609 <=> diphosphate(3-) + AMP + L-lysyl-tRNA(Lys)  (intracellular)
   Genes: MASE_02695 or MASE_05465

18. L-Leucine:tRNA(Leu) ligase (AMP-forming) (MNXR48611_i), EC 6.1.1.4
   H(+) + diphosphate(3-) + AMP + Leu-tRNA(Leu) <=> L-leucine zwitterion + ATP + tRNA(Leu)  (intracellular)
   Genes: MASE_08640

19. L-Threonine:tRNA(Thr) ligase (AMP-forming) (MNXR48616_i), EC 6.1.1.3
   H(+) + diphosphate(3-) + AMP + L-threonyl-tRNA(Thr) <=> L-threonine zwitterion + ATP + tRNA(Thr)  (intracellular)
   Genes: MASE_07310

20. L-Tryptophan -tRNA(Trp) ligase (AMP-forming) (MNXR48617_i), EC 6.1.1.2
   H(+) + diphosphate(3-) + AMP + L-tryptophyl-tRNA(Trp) <=> ATP + tRNA(Trp) + L-tryptophan zwitterion  (intracellular)
   Genes: MASE_01665

21. L-Tyrosine:tRNA(Tyr) ligase (AMP-forming) (MNXR39679_i), EC 6.1.1.1
   H(+) + diphosphate(3-) + AMP + L-tyrosyl-tRNA(Tyr) <=> ATP + L-tyrosine zwitterion + tRNA(Tyr)  (intracellular)
   Genes: MASE_14905

22. L-proline:tRNA(Pro) ligase (AMP-forming) (MNXR39691_i), EC 6.1.1.15
   H(+) + diphosphate(3-) + AMP + L-prolyl-tRNA(Pro) <=> L-proline + ATP + tRNA(Pro)  (intracellular)
   Genes: MASE_12750

Genes: MASE_00105, MASE_06370, MASE_12635, MASE_06235, MASE_12820, MASE_07470, MASE_07475, MASE_05360, MASE_09185, MASE_11550, MASE_00040, MASE_00045, MASE_06050, MASE_10035, MASE_11500, MASE_15115, MASE_05060, MASE_02695, MASE_05465, MASE_08640, MASE_07310, MASE_01665, MASE_14905, MASE_12750